glycogen degradation I in an organism or community that the file does not name
Subsystem of F_prausnitzii_A2165 (cumbof/muODE), a genome-scale metabolic model of an organism or community that the file does not name. It holds 21 reactions and 10 genes.

- H2O + Sucrose → D-Glucose + D-Fructose in the cytosol. sucrose glucohydrolase (EC 3.2.1.26, 3.2.1.48), encoded by CP022479_1_1774 or CP022479_1_1782 or CP022479_1_595 or CP022479_1_678.
- Maltose + Amylotriose ⇌ D-Glucose + Maltotetraose in the cytosol. Amylomaltase (maltotriose) (EC 2.4.1.25), encoded by CP022479_1_110 or CP022479_1_1881.
- Maltose + Maltotetraose ⇌ D-Glucose + Maltopentaose in the cytosol. Amylomaltase (maltotetraose) (EC 2.4.1.25), encoded by CP022479_1_110 or CP022479_1_1881.
- Maltose + Maltopentaose ⇌ D-Glucose + Maltohexaose in the cytosol. Amylomaltase (maltopentaose) (EC 2.4.1.25), encoded by CP022479_1_110 or CP022479_1_1881.
- Maltose + Maltohexaose ⇌ D-Glucose + Maltoheptaose in the cytosol. Amylomaltase (maltohexaose) (EC 2.4.1.25), encoded by CP022479_1_110 or CP022479_1_1881.
- Ribose 1-phosphate ⇌ ribose-5-phosphate in the cytosol. D-Ribose 1,5-phosphomutase (EC 5.4.2.7), encoded by CP022479_1_2535 or CP022479_1_766.
- alpha-D-Hexose 1-phosphate ⇌ alpha-D-Hexose 6-phosphate in the cytosol. alpha-D-Hexose 1-phosphate 1,6-phosphomutase (EC 5.4.2.2), encoded by CP022479_1_766.
- H2O + Amylotriose → Maltose + D-Glucose in the cytosol. Maltodextrin glucosidase (maltotriose) (EC 3.2.1.20), encoded by CP022479_1_595 or CP022479_1_678.
- H2O + Maltose → 2 D-Glucose in the cytosol. maltose glucohydrolase (EC 3.2.1.20), encoded by CP022479_1_595 or CP022479_1_678.
- Phosphate + Starch → Glucose-1-phosphate + Amylose in the cytosol. 1,4-alpha-D-Glucan:orthophosphate alpha-D-glucosyltransferase (EC 2.4.1.1), encoded by CP022479_1_1043 or CP022479_1_677.
- Glucose-1-phosphate ⇌ D-glucose-6-phosphate in the cytosol. alpha-D-Glucose 1-phosphate 1,6-phosphomutase (EC 5.4.2.2), encoded by CP022479_1_766.
- Phosphate + branching glycogen ⇌ Glucose-1-phosphate + glycogen(n-1)branch in the cytosol. glycogen phosphorylase (EC 2.4.1.1), encoded by CP022479_1_1043 or CP022479_1_677.
- Glucose-1-phosphate ⇌ beta-D-Glucose 6-phosphate in the cytosol. alpha-D-glucose 1,6-phosphomutase (EC 5.4.2.2), encoded by CP022479_1_766.
- 5 H2O + Dextrin → 6 D-Glucose in the cytosol. Maltodextrin glucosidase (dextrin) (EC 3.2.1.20), encoded by CP022479_1_595 or CP022479_1_678.
- H2O + alpha-Maltose → 2 ALPHA-D-GLUCOSE in the cytosol. maltose glucohydrolase (EC 3.2.1.20), encoded by CP022479_1_595 or CP022479_1_678.
- H2O + beta-Maltose → 2 ALPHA-D-GLUCOSE in the cytosol. maltose glucohydrolase (EC 3.2.1.20), encoded by CP022479_1_595 or CP022479_1_678.
- H2O + Sucrose → beta-D-Glucose + D-Fructose in the cytosol. sucrose glucohydrolase (EC 3.2.1.20), encoded by CP022479_1_595 or CP022479_1_678.
- H2O + Sucrose → D-Fructose + ALPHA-D-GLUCOSE in the cytosol. sucrose glucohydrolase (EC 3.2.1.20), encoded by CP022479_1_595 or CP022479_1_678.
- Ribose 1-phosphate ⇌ alpha-D-Ribose 5-phosphate in the cytosol. D-Ribose 1,5-phosphomutase (EC 5.4.2.7), encoded by CP022479_1_2535 or CP022479_1_766.
- Phosphate + Dextrin → Glucose-1-phosphate + Amylose in the cytosol. R06185 (EC 2.4.1.1), encoded by CP022479_1_1043 or CP022479_1_677.
- 3 H2O + Maltodextrin → 4 D-Glucose in the cytosol. maltodextrin glucosidase (EC 3.2.1.20), encoded by CP022479_1_595 or CP022479_1_678.

Genes: CP022479_1_595, CP022479_1_678, CP022479_1_1774, CP022479_1_1782, CP022479_1_766, CP022479_1_2535, CP022479_1_1043, CP022479_1_677, CP022479_1_110, CP022479_1_1881